Folate biosynthesis in Rickettsia prowazekii str. Madrid E
Subsystem of 272947.5 (emmamglass/PATHGENN), a genome-scale metabolic model of Rickettsia prowazekii str. Madrid E. It holds 8 reactions and 4 genes.
The model file names no subsystems; reactions are grouped by the subsystem or pathway that their identifiers have in BiGG, VMH, KEGG or MetaCyc, so a group may be only a fragment of its pathway.
The model names genes by KEGG entries, such as rpr:RP694. These are probably homologs, not this organism's own genes.

reaction | equation | compartment | EC | gene rule | PMID
7-carboxy-7-carbaguanine:ammonia ligase (ADP-forming) | 2-amino-4-oxo-4,7-dihydro-3H-pyrrolo[2,3-d]pyrimidine-5-carboxylate + ATP + NH3 → 7-Cyano-7-deazaguanine + H2O + ADP + Phosphate + H+ | cytosol | 6.3.4.20 | rpr:RP694 | -
Gtp 8,9-Hydrolase | H2O + GTP → Formamidopyrimidine nucleoside triphosphate + H+ | cytosol | 3.5.4.16 | rpr:RP383 | -
Formamidopyrimidine Nucleoside Triphosphate Amidohydrolase | H2O + Formamidopyrimidine nucleoside triphosphate ⇌ 2,5-Diaminopyrimidine nucleoside triphosphate + Formate + H+ | cytosol | 3.5.4.16 | rpr:RP383 | -
2,5-Diaminopyrimidine Nucleoside Triphosphate Mutase | 2,5-Diaminopyrimidine nucleoside triphosphate ⇌ 2,5-Diamino-6-(5'-triphosphoryl-3',4'-trihydroxy-2'-oxopentyl)- amino-4-oxopyrimidine | cytosol | 3.5.4.16 | rpr:RP383 | -
2-Amino-4-Hydroxy-6-(Erythro-1,2,3-Trihydroxypropyl) Dihydropteridine Triphosphate Hydrolase | 2,5-Diamino-6-(5'-triphosphoryl-3',4'-trihydroxy-2'-oxopentyl)- amino-4-oxopyrimidine → H2O + 7,8-Dihydroneopterin 3'-triphosphate | cytosol | 3.5.4.16 | rpr:RP383 | -
2-Amino-4-Hydroxy-6-(Erythro-1,2,3-Trihydroxypropyl) Dihydropteridine Triphosphate Lyase | 7,8-Dihydroneopterin 3'-triphosphate ⇌ Triphosphate + 6-Pyruvoyltetrahydropterin | cytosol | 4.2.3.12 | rpr:RP178 | -
7,8-Dihydroneopterin 3'-Triphosphate Acetaldehyde-Lyase (6-Carboxy-5,6,7,8-Tetrahydropterin And Triphosphate-Forming) | H2O + 7,8-Dihydroneopterin 3'-triphosphate ⇌ 2-amino-4-oxo-3,4,5,6,7,8-hexahydropteridine-6-carboxylate + Acetaldehyde + H+ + Triphosphate | cytosol | 4.1.2.50 | rpr:RP178 | -
7,8-dihydrofolate synthetase | Dihydropteroate + ATP + L-Glutamate → Dihydrofolate + ADP + Phosphate + H+ | cytosol | 6.3.2.12, 6.3.2.17 | rpr:RP536 | -

Genes: rpr:RP178, rpr:RP694, rpr:RP383, rpr:RP536